Cardiolipin Biosynthesis CL(18:2(9Z,12Z)/18:1(9Z)/16:1(9Z)/20:2(11Z,14Z)) (PW300824)

Organism: Mus musculus
Category: Metabolic
Propagated by homology from PW219113

Reactions among these elements
1. Dihydroxyacetone phosphate + NADH => Glycerol 3-phosphate + NAD; catalysed by Glycerol-3-phosphate dehydrogenase [NAD(+)], cytoplasmic (Gpd1)
2. Linoleoyl-CoA + Glycerol 3-phosphate => Coenzyme A + LysoPA(18:2(9Z,12Z)/0:0); catalysed by Glycerol-3-phosphate acyltransferase (Gpam), glycerol-3-phosphate acyltransferase
3. LysoPA(18:2(9Z,12Z)/0:0) + Oleoyl-CoA => PA(18:2(9Z,12Z)/18:1(9Z)) + Coenzyme A; catalysed by 1-Acyl-sn-glycerol-3-phosphate acyltransferase epsilon (Agpat5)
4. Cytidine triphosphate + PA(18:2(9Z,12Z)/18:1(9Z)) => Pyrophosphate + CDP-DG(18:2(9Z,12Z)/18:1(9Z)); catalysed by Phosphatidate cytidylyltransferase 2 (Cds2)
5. CDP-DG(18:2(9Z,12Z)/18:1(9Z)) + Glycerol 3-phosphate => PGP(18:2(9Z,12Z)/18:1(9Z)) + Cytidine monophosphate; catalysed by CDP-diacylglycerol--glycerol-3-phosphate 3-phosphatidyltransferase, mitochondrial (Pgs1)

Proteins
Glycerol-3-phosphate dehydrogenase [NAD(+)], cytoplasmic (Gpd1, P13707); Glycerol-3-phosphate dehydrogenase [NAD(+)], cytoplasmic (Gpd1, Q5DTS5); 1-Acyl-sn-glycerol-3-phosphate acyltransferase epsilon (Agpat5, Q9D1E8); 1-acyl-sn-glycerol-3-phosphate acyltransferase epsilon (Agpat5, Q8CGN6); Phosphatidate cytidylyltransferase 2 (Cds2, Q99L43); Phosphatidate cytidylyltransferase 2 (Cds2, Q6NSU1); CDP-diacylglycerol--glycerol-3-phosphate 3-phosphatidyltransferase, mitochondrial (Pgs1, Q8BHF7); CDP-diacylglycerol--glycerol-3-phosphate 3-phosphatidyltransferase, mitochondrial (Pgs1, Q8R4R7); Phosphatidylglycerophosphatase and protein-tyrosine phosphatase 1 (Ptpmt1, Q66GT5); Phosphatidylglycerophosphatase and protein-tyrosine phosphatase 1 (Ptpmt1, Q9D622); Glycerol-3-phosphate acyltransferase; Cardiolipin synthase

Genes in the diagram
Gpam, Crls1

Metabolites
CDP-DG(18:2(9Z,12Z)/18:1(9Z)); Coenzyme A; Cytidine monophosphate; Cytidine triphosphate; Dihydroxyacetone phosphate; Glycerol 3-phosphate; Hydrogen Ion; Linoleoyl-CoA; LysoPA(18:2(9Z,12Z)/0:0); NAD; NADH; Oleoyl-CoA; PA(18:2(9Z,12Z)/18:1(9Z)); PG(16:0/16:0); PGP(18:2(9Z,12Z)/18:1(9Z)); Phosphate; Pyrophosphate; Water

Summary
Cardiolipin (CL) is an important component of the inner mitochondrial membrane where it constitutes about 20% of the total lipid composition. It is essential for the optimal function of numerous enzymes that are involved in mitochondrial energy metabolism (Wikipedia). Cardiolipin biosynthesis occurs mainly in the mitochondria, but there also exists an alternative synthesis route for CDP-diacylglycerol that takes place in the endoplasmic reticulum. This second route may supplement this pathway. All membrane-localized enzymes are coloured dark green in the image. First, dihydroxyacetone phosphate (or glycerone phosphate) from glycolysis is used by the cytosolic enzyme glycerol-3-phosphate dehydrogenase [NAD(+)] to synthesize sn-glycerol 3-phosphate. Second, the mitochondrial outer membrane enzyme glycerol-3-phosphate acyltransferase esterifies an acyl-group to the sn-1 position of sn-glycerol 3-phosphate to form 1-acyl-sn-glycerol 3-phosphate (lysophosphatidic acid or LPA). Third, the enzyme 1-acyl-sn-glycerol-3-phosphate acyltransferase converts LPA into phosphatidic acid (PA or 1,2-diacyl-sn-glycerol 3-phosphate) by esterifying an acyl-group to the sn-2 position of the glycerol backbone. PA is then transferred to the inner mitochondrial membrane to continue cardiolipin synthesis. Fourth, magnesium-dependent phosphatidate cytidylyltransferase catalyzes the conversion of PA into CDP-diacylglycerol. Fifth, CDP-diacylglycerol--glycerol-3-phosphate 3-phosphatidyltransferase synthesizes phosphatidylglycerophosphate (PGP). Sixth, phosphatidylglycerophosphatase and protein-tyrosine phosphatase dephosphorylates PGP to form phosphatidylglycerol (PG). Last, cardiolipin synthase catalyzes the synthesis of cardiolipin by transferring a phosphatidyl group from a second CDP-diacylglycerol to PG. It requires a divalent metal cation cofactor.